Gut microbiome atlas model msp_0096: Retinol metabolism
Organism: Bacteroides sp. CAG:443 (metagenomic species pangenome msp_0096)
3 reactions.
The model file names no subsystems; reactions are grouped by the subsystem or pathway that their identifiers have in BiGG, VMH, KEGG or MetaCyc, so a group may be only a fragment of its pathway.

1. retinol: NADP+ oxidoreductase, EC 1.1.1.-, 1.1.1.300
   NADPH + H+ + Retinal => NADP + Retinol  (cytosol)

2. 11-cis-retinol: NADP+ oxidoreductase, EC 1.1.1.-
   NADPH + H+ + 11-cis-Retinal => NADP + 11-cis-Retinol  (cytosol)

3. rxn11894, EC 1.1.1.-
   NADP + 9-cis-Retinol <=> NADPH + H+ + 9-cis-Retinal  (cytosol)